Pentose and glucuronate interconversions in Staphylococcus aureus subsp aureus LCT SA112
Subsystem of AGORA2 Staphylococcus aureus subsp aureus LCT SA112, a genome-scale metabolic model of Staphylococcus aureus subsp aureus LCT SA112, version 2.01. It holds 3 reactions and 3 genes.

- L-arabinitol + Nicotinamide adenine dinucleotide phosphate ⇌ L-arabinose + proton + Nicotinamide adenine dinucleotide phosphate - reduced in the cytosol. L-arabinitol:NADP oxidoreductase (EC 1.1.1.21), encoded by UY5_RS0101045 or UY5_RS0106815. MetaNetX MNXR757.
- L-Ribulose 5-phosphate ⇌ L-Xylulose 5-phosphate in the cytosol. L-ribulose-5-phosphate 3-epimerase (EC 5.1.3.22, 5.-.-.-), encoded by 1163749.3.623_38.peg. MetaNetX MNXR5347.
- Water + 2 Nicotinamide adenine dinucleotide + UDPglucose ⇌ 3 proton + 2 Nicotinamide adenine dinucleotide - reduced + UDP-D-glucuronate in the cytosol. UDPglucoseNAD+ oxidoreductase (EC 1.1.1.22), no gene assigned. MetaNetX MNXR70030.

Genes: UY5_RS0101045, UY5_RS0106815, 1163749.3.623_38.peg